D-Alanine metabolism in Streptococcus mitis
Subsystem of 28037.232 (emmamglass/PATHGENN), a genome-scale metabolic model of Streptococcus mitis. It holds 3 reactions and 5 genes.
The model file names no subsystems; reactions are grouped by the subsystem or pathway that their identifiers have in BiGG, VMH, KEGG or MetaCyc, so a group may be only a fragment of its pathway.
Identifiers like ckp:ckrop_1741 are KEGG genes, often of other species, which seem to stand in for this genome's matching genes.

1. ALAR, EC 5.1.1.1
   L-Alanine ⇌ D-Alanine  (cytosol)
   Genes: ckp:ckrop_1741 or smb:smi_0593

2. D-Alanine:poly(ribitol phosphate) ligase (AMP-forming), EC 6.1.1.13
   (Ribitol phosphate)n + ATP + D-Alanine ⇌ O-D-Alanyl-poly(ribitol phosphate) + PPi + AMP + H+  (cytosol)
   Genes: spn:SP_2174 or std:SPPN_11120

3. ALAALAr, EC 6.3.2.4
   ATP + 2 D-Alanine → ADP + Phosphate + H+ + Ala-Ala  (cytosol)
   Genes: std:SPPN_08130

Genes: ckp:ckrop_1741, smb:smi_0593, spn:SP_2174, std:SPPN_11120, std:SPPN_08130